KBase model GCF_000964565.1: Starch and sucrose metabolism
Organism: Yersinia ruckeri
8 reactions and 5 genes.
The model file names no subsystems; reactions are grouped by the subsystem or pathway that their identifiers have in BiGG, VMH, KEGG or MetaCyc, so a group may be only a fragment of its pathway.

reaction | equation | compartment | EC | gene rule | PMID
rxn00022_c0: maltose glucohydrolase | H2O + Maltose -> 2 D-Glucose | cytosol | 3.2.1.20 | UGYR_RS14350 | -
rxn08127_c0: Amylomaltase (maltotetraose) | Maltose + Maltotetraose <-> D-Glucose + Maltopentaose | cytosol | 2.4.1.25, 2.4.1.8, 3.2.1.20 | UGYR_RS10930 | -
rxn08128_c0: Amylomaltase (maltopentaose) | Maltose + Maltopentaose <-> D-Glucose + Maltohexaose | cytosol | 2.4.1.25, 2.4.1.8, 3.2.1.20 | UGYR_RS10930 | -
rxn00606_c0: alpha,alpha-Trehalose-6-phosphate phosphoglucohydrolase | H2O + Trehalose 6-phosphate <-> D-Glucose + D-glucose-6-phosphate | cytosol | 3.2.1.122, 3.2.1.93 | UGYR_RS08155 | -
rxn08126_c0: Amylomaltase (maltotriose) | Maltose + Amylotriose <-> D-Glucose + Maltotetraose | cytosol | 2.4.1.25, 2.4.1.8, 3.2.1.20 | UGYR_RS10930 | -
rxn00695_c0: ATP:alpha-D-glucose-1-phosphate adenylyltransferase | ATP + Glucose-1-phosphate <-> PPi + ADPglucose | cytosol | 2.7.7.27 | UGYR_RS10885 | -
rxn00020_c0: cellobiose glucohydrolase | H2O + CELB -> 2 beta-D-Glucose | cytosol | 3.2.1.21 | UGYR_RS03275 | -
rxn00222_c0: cellobiose glucohydrolase | H2O + CELB -> 2 D-Glucose | cytosol | 3.2.1.21, 3.2.1.74 | UGYR_RS03275 | -